A KEGG organism pathway
Organism: Pseudomonas savastanoi pv. savastanoi (Prokaryotes > Bacteria > other Gammaproteobacteria > Pseudomonas)
Derived from the reference map by orthology, which does not show that the pathway is active here.
Only part of this genome's gene assignments is listed here.

Reactions:
  2-[(2-Aminoethylcarbamoyl)methyl]-2-hydroxybutanedioate => 2-[(L-Alanin-3-ylcarbamoyl)methyl]-3-(2-aminoethylcarbamoyl)-2-hydroxypropanoate. ATP + 2-[(2-Aminoethylcarbamoyl)methyl]-2-hydroxybutanedioate + L-2,3-Diaminopropanoate <=> AMP + Diphosphate + 2-[(L-Alanin-3-ylcarbamoyl)methyl]-3-(2-aminoethylcarbamoyl)-2-hydroxypropanoate (R12311, EC 6.3.2.55). Catalysed by 2-[(L-alanin-3-ylcarbamoyl)methyl]-3-(2-aminoethylcarbamoyl)-2-hydroxypropanoate/diaminobutyryl-citryl-ethanolamine synthase: PSA3335_16160.
  Links L-Aspartate 4-semialdehyde and L-2,4-Diaminobutanoate. L-Glutamate + L-Aspartate 4-semialdehyde <=> 2-Oxoglutarate + L-2,4-Diaminobutanoate (R06977, EC 2.6.1.76). Catalysed by diaminobutyrate-2-oxoglutarate transaminase: PSA3335_16180, PSA3335_19240.

The pathway described above: Biosynthesis of various siderophores - Pseudomonas savastanoi pv. savastanoi
KEGG pathway psav00975
Class: Metabolism > Biosynthesis of other secondary metabolites

Modules complete in this genome:
  Achromobactin biosynthesis, serine + citrate => achromobactin (M01058)
